One subsystem of Linum_usitatissimum_SEED_model (dengxiao01/model_contorl), a genome-scale metabolic model of Linum usitatissimum: 3 reactions.
The model file names no subsystems; reactions are grouped by the subsystem or pathway that their identifiers have in BiGG, VMH, KEGG or MetaCyc, so a group may be only a fragment of its pathway.

reaction | equation | compartment | EC | gene rule | PMID
transport of PEP d0 | Phosphoenolpyruvate [stroma_0] <=> Phosphoenolpyruvate [cytosol_0] | several | - | unknown gene | -
transport of PEP m0 | Phosphoenolpyruvate [mitochondria_0] <=> Phosphoenolpyruvate [cytosol_0] | several | - | unknown gene | -
transport of PEP x0 | Phosphoenolpyruvate [peroxisome_0] <=> Phosphoenolpyruvate [cytosol_0] | several | - | unknown gene | -

Subsystem: C4 photosynthetic carbon assimilation cycle, PEPCK type